RBA model of The Consensus Genome-Scale Metabolic Model of Yeast (SchubertP/DeleteriousGenes): Reactions with no subsystem (part 64 of 84)
Organism: Saccharomyces cerevisiae S288C
5178 reactions and 1384 genes.

reaction | equation | compartment | EC | gene rule | PMID
PROD_YNL185C: production reaction for YNL185C (µmol) | 0.015 Ala-tRNA(Ala) [cytoplasm] + 0.316 GTP [cytoplasm] + 0.632 H2O [cytoplasm] + 0.001 Cys-tRNA(Cys) [cytoplasm] + 0.004 Asp-tRNA(Asp) [cytoplasm] + 0.007 Glu-tRNA(Glu) [cytoplasm] + 0.004 Phe-tRNA(Phe) [cytoplasm] + 0.016 Gly-tRNA(Gly) [cytoplasm] + 0.003 His-tRNA(His) [cytoplasm] + 0.011 Ile-tRNA(Ile) [cytoplasm] + 0.018 Lys-tRNA(Lys) [cytoplasm] + 0.013 Leu-tRNA(Leu) [cytoplasm] + 0.006 Met-tRNA(Met) [cytoplasm] + 0.004 Asn-tRNA(Asn) [cytoplasm] + 0.014 Pro-tRNA(Pro) [cytoplasm] + 0.004 Gln-tRNA(Gln) [cytoplasm] + 0.004 Arg-tRNA(Arg) [cytoplasm] + 0.011 Ser-tRNA(Ser) [cytoplasm] + 0.006 Thr-tRNA(Thr) [cytoplasm] + 0.014 Val-tRNA(Val) [cytoplasm] + 0.003 Tyr-tRNA(Tyr) [cytoplasm] + 0.316 ATP [cytoplasm] + 0.158 ATP [mitochondrion] + 0.158 H2O [mitochondrion] → 0.015 tRNA(Ala) [cytoplasm] + 0.316 GDP [cytoplasm] + 0.632 phosphate [cytoplasm] + 0.79 H+ [cytoplasm] + 0.001 tRNA(Cys) [cytoplasm] + 0.004 tRNA(Asp) [cytoplasm] + 0.007 tRNA(Glu) [cytoplasm] + 0.004 tRNA(Phe) [cytoplasm] + 0.016 tRNA(Gly) [cytoplasm] + 0.003 tRNA(His) [cytoplasm] + 0.011 tRNA(Ile) [cytoplasm] + 0.018 tRNA(Lys) [cytoplasm] + 0.013 tRNA(Leu) [cytoplasm] + 0.006 tRNA(Met) [cytoplasm] + 0.004 tRNA(Asn) [cytoplasm] + 0.014 tRNA(Pro) [cytoplasm] + 0.004 tRNA(Gln) [cytoplasm] + 0.004 tRNA(Arg) [cytoplasm] + 0.011 tRNA(Ser) [cytoplasm] + 0.006 tRNA(Thr) [cytoplasm] + 0.014 tRNA(Val) [cytoplasm] + 0.003 tRNA(Tyr) [cytoplasm] + 0.158 capacity pm_translation [cytoplasm] + 0.316 ADP [cytoplasm] + 0.0079 capacity pm_folding [cytoplasm] + 0.0079 capacity pm_tom_translocation [cytoplasm] + 0.158 ADP [mitochondrion] + 0.158 phosphate [mitochondrion] + 0.158 H+ [mitochondrion] + 0.0079 capacity pm_tim23_translocation [cytoplasm] + macromolecule YNL185C (P53875) [mitochondrion] | several | - | - | -
PROD_YNL191W: production reaction for YNL191W (µmol) | 0.024 Ala-tRNA(Ala) + 0.714 GTP + 1.071 H2O + 0.006 Cys-tRNA(Cys) + 0.023 Asp-tRNA(Asp) + 0.021 Glu-tRNA(Glu) + 0.017 Phe-tRNA(Phe) + 0.02 Gly-tRNA(Gly) + 0.011 His-tRNA(His) + 0.02 Ile-tRNA(Ile) + 0.021 Lys-tRNA(Lys) + 0.037 Leu-tRNA(Leu) + 0.006 Met-tRNA(Met) + 0.016 Asn-tRNA(Asn) + 0.019 Pro-tRNA(Pro) + 0.008 Gln-tRNA(Gln) + 0.022 Arg-tRNA(Arg) + 0.028 Ser-tRNA(Ser) + 0.025 Thr-tRNA(Thr) + 0.018 Val-tRNA(Val) + 0.003 Trp-tRNA(Trp) + 0.012 Tyr-tRNA(Tyr) + 0.357 ATP → 0.024 tRNA(Ala) + 0.714 GDP + 1.071 phosphate + 1.428 H+ + 0.006 tRNA(Cys) + 0.023 tRNA(Asp) + 0.021 tRNA(Glu) + 0.017 tRNA(Phe) + 0.02 tRNA(Gly) + 0.011 tRNA(His) + 0.02 tRNA(Ile) + 0.021 tRNA(Lys) + 0.037 tRNA(Leu) + 0.006 tRNA(Met) + 0.016 tRNA(Asn) + 0.019 tRNA(Pro) + 0.008 tRNA(Gln) + 0.022 tRNA(Arg) + 0.028 tRNA(Ser) + 0.025 tRNA(Thr) + 0.018 tRNA(Val) + 0.003 tRNA(Trp) + 0.012 tRNA(Tyr) + 0.357 capacity pm_translation + 0.357 ADP + 0.01785 capacity pm_folding + macromolecule YNL191W (P53871) | cytoplasm | - | - | -
PROD_YNL192W: production reaction for YNL192W (µmol) | 0.05 Ala-tRNA(Ala) + 2.262 GTP + 3.393 H2O + 0.016 Cys-tRNA(Cys) + 0.058 Asp-tRNA(Asp) + 0.067 Glu-tRNA(Glu) + 0.066 Phe-tRNA(Phe) + 0.058 Gly-tRNA(Gly) + 0.022 His-tRNA(His) + 0.078 Ile-tRNA(Ile) + 0.057 Lys-tRNA(Lys) + 0.095 Leu-tRNA(Leu) + 0.029 Met-tRNA(Met) + 0.092 Asn-tRNA(Asn) + 0.045 Pro-tRNA(Pro) + 0.042 Gln-tRNA(Gln) + 0.052 Arg-tRNA(Arg) + 0.102 Ser-tRNA(Ser) + 0.065 Thr-tRNA(Thr) + 0.061 Val-tRNA(Val) + 0.014 Trp-tRNA(Trp) + 0.062 Tyr-tRNA(Tyr) + 1.131 ATP → 0.05 tRNA(Ala) + 2.262 GDP + 3.393 phosphate + 4.524 H+ + 0.016 tRNA(Cys) + 0.058 tRNA(Asp) + 0.067 tRNA(Glu) + 0.066 tRNA(Phe) + 0.058 tRNA(Gly) + 0.022 tRNA(His) + 0.078 tRNA(Ile) + 0.057 tRNA(Lys) + 0.095 tRNA(Leu) + 0.029 tRNA(Met) + 0.092 tRNA(Asn) + 0.045 tRNA(Pro) + 0.042 tRNA(Gln) + 0.052 tRNA(Arg) + 0.102 tRNA(Ser) + 0.065 tRNA(Thr) + 0.061 tRNA(Val) + 0.014 tRNA(Trp) + 0.062 tRNA(Tyr) + 1.131 capacity pm_translation + 1.131 ADP + 0.05655 capacity pm_folding + macromolecule YNL192W (P08004) | cytoplasm | - | - | -
V_EC_r_0272_iso3: r_0272_iso3_enzyme concentration (µmol) | macromolecule YNL192W (P08004) [cytoplasm] + 166.746 fwd efficiency r_0272_iso3_enzyme [cytoplasm] → 1.131 compartment density for c [cytoplasm] + 1.131 compartment density for cell [cell] | several | - | CHS1 | -
PROD_YNL202W: production reaction for YNL202W (µmol) | 0.036 Ala-tRNA(Ala) [cytoplasm] + 0.584 GTP [cytoplasm] + 0.876 H2O [cytoplasm] + 0.005 Cys-tRNA(Cys) [cytoplasm] + 0.014 Asp-tRNA(Asp) [cytoplasm] + 0.014 Glu-tRNA(Glu) [cytoplasm] + 0.015 Phe-tRNA(Phe) [cytoplasm] + 0.029 Gly-tRNA(Gly) [cytoplasm] + 0.004 His-tRNA(His) [cytoplasm] + 0.016 Ile-tRNA(Ile) [cytoplasm] + 0.027 Lys-tRNA(Lys) [cytoplasm] + 0.027 Leu-tRNA(Leu) [cytoplasm] + 0.003 Met-tRNA(Met) [cytoplasm] + 0.012 Asn-tRNA(Asn) [cytoplasm] + 0.008 Pro-tRNA(Pro) [cytoplasm] + 0.007 Gln-tRNA(Gln) [cytoplasm] + 0.009 Arg-tRNA(Arg) [cytoplasm] + 0.015 Ser-tRNA(Ser) [cytoplasm] + 0.017 Thr-tRNA(Thr) [cytoplasm] + 0.025 Val-tRNA(Val) [cytoplasm] + 0.002 Trp-tRNA(Trp) [cytoplasm] + 0.007 Tyr-tRNA(Tyr) [cytoplasm] + 0.292 ATP [cytoplasm] → 0.036 tRNA(Ala) [cytoplasm] + 0.584 GDP [cytoplasm] + 0.876 phosphate [cytoplasm] + 1.168 H+ [cytoplasm] + 0.005 tRNA(Cys) [cytoplasm] + 0.014 tRNA(Asp) [cytoplasm] + 0.014 tRNA(Glu) [cytoplasm] + 0.015 tRNA(Phe) [cytoplasm] + 0.029 tRNA(Gly) [cytoplasm] + 0.004 tRNA(His) [cytoplasm] + 0.016 tRNA(Ile) [cytoplasm] + 0.027 tRNA(Lys) [cytoplasm] + 0.027 tRNA(Leu) [cytoplasm] + 0.003 tRNA(Met) [cytoplasm] + 0.012 tRNA(Asn) [cytoplasm] + 0.008 tRNA(Pro) [cytoplasm] + 0.007 tRNA(Gln) [cytoplasm] + 0.009 tRNA(Arg) [cytoplasm] + 0.015 tRNA(Ser) [cytoplasm] + 0.017 tRNA(Thr) [cytoplasm] + 0.025 tRNA(Val) [cytoplasm] + 0.002 tRNA(Trp) [cytoplasm] + 0.007 tRNA(Tyr) [cytoplasm] + 0.292 capacity pm_translation [cytoplasm] + 0.292 ADP [cytoplasm] + 0.0146 capacity pm_folding [cytoplasm] + macromolecule YNL202W (P32573) [peroxisome] | several | - | - | -
V_EC_r_2303: r_2303_enzyme concentration (µmol) | 2 macromolecule YNL202W (P32573) [peroxisome] + 17.892 fwd efficiency r_2303_enzyme [cytoplasm] → 0.584 compartment density for p [peroxisome] + 0.584 compartment density for cell [cell] | several | - | SPS19 | -
V_EC_r_2304: r_2304_enzyme concentration (µmol) | 2 macromolecule YNL202W (P32573) [peroxisome] + 17.892 fwd efficiency r_2304_enzyme [cytoplasm] → 0.584 compartment density for p [peroxisome] + 0.584 compartment density for cell [cell] | several | - | SPS19 | -
PROD_YNL219C: production reaction for YNL219C (µmol) | 0.033 Ala-tRNA(Ala) [cytoplasm] + 1.11 GTP [cytoplasm] + 1.665 H2O [cytoplasm] + 0.011 Cys-tRNA(Cys) [cytoplasm] + 0.015 Asp-tRNA(Asp) [cytoplasm] + 0.021 Glu-tRNA(Glu) [cytoplasm] + 0.045 Phe-tRNA(Phe) [cytoplasm] + 0.027 Gly-tRNA(Gly) [cytoplasm] + 0.011 His-tRNA(His) [cytoplasm] + 0.047 Ile-tRNA(Ile) [cytoplasm] + 0.025 Lys-tRNA(Lys) [cytoplasm] + 0.074 Leu-tRNA(Leu) [cytoplasm] + 0.007 Met-tRNA(Met) [cytoplasm] + 0.034 Asn-tRNA(Asn) [cytoplasm] + 0.033 Pro-tRNA(Pro) [cytoplasm] + 0.012 Gln-tRNA(Gln) [cytoplasm] + 0.02 Arg-tRNA(Arg) [cytoplasm] + 0.037 Ser-tRNA(Ser) [cytoplasm] + 0.027 Thr-tRNA(Thr) [cytoplasm] + 0.033 Val-tRNA(Val) [cytoplasm] + 0.016 Trp-tRNA(Trp) [cytoplasm] + 0.027 Tyr-tRNA(Tyr) [cytoplasm] + 0.555 ATP [cytoplasm] → 0.033 tRNA(Ala) [cytoplasm] + 1.11 GDP [cytoplasm] + 1.665 phosphate [cytoplasm] + 2.22 H+ [cytoplasm] + 0.011 tRNA(Cys) [cytoplasm] + 0.015 tRNA(Asp) [cytoplasm] + 0.021 tRNA(Glu) [cytoplasm] + 0.045 tRNA(Phe) [cytoplasm] + 0.027 tRNA(Gly) [cytoplasm] + 0.011 tRNA(His) [cytoplasm] + 0.047 tRNA(Ile) [cytoplasm] + 0.025 tRNA(Lys) [cytoplasm] + 0.074 tRNA(Leu) [cytoplasm] + 0.007 tRNA(Met) [cytoplasm] + 0.034 tRNA(Asn) [cytoplasm] + 0.033 tRNA(Pro) [cytoplasm] + 0.012 tRNA(Gln) [cytoplasm] + 0.02 tRNA(Arg) [cytoplasm] + 0.037 tRNA(Ser) [cytoplasm] + 0.027 tRNA(Thr) [cytoplasm] + 0.033 tRNA(Val) [cytoplasm] + 0.016 tRNA(Trp) [cytoplasm] + 0.027 tRNA(Tyr) [cytoplasm] + 0.555 capacity pm_translation [cytoplasm] + 0.555 ADP [cytoplasm] + 0.02775 capacity pm_folding [cytoplasm] + macromolecule YNL219C (P53868) [endoplasmic reticulum] | several | - | - | -
V_EC_r_4313: r_4313_enzyme concentration (µmol) | macromolecule YNL219C (P53868) [endoplasmic reticulum] + 0.902406 fwd efficiency r_4313_enzyme [cytoplasm] + 0.812165 rev efficiency r_4313_enzyme [cytoplasm] → 0.555 compartment density for er [endoplasmic reticulum] + 0.555 compartment density for cell [cell] | several | - | ALG9 | -
V_EC_r_4314: r_4314_enzyme concentration (µmol) | macromolecule YNL219C (P53868) [endoplasmic reticulum] + 0.902406 fwd efficiency r_4314_enzyme [cytoplasm] + 0.812165 rev efficiency r_4314_enzyme [cytoplasm] → 0.555 compartment density for er [endoplasmic reticulum] + 0.555 compartment density for cell [cell] | several | - | ALG9 | -
PROD_YNL220W: production reaction for YNL220W (µmol) | 0.019 Ala-tRNA(Ala) + 0.866 GTP + 1.299 H2O + 0.003 Cys-tRNA(Cys) + 0.024 Asp-tRNA(Asp) + 0.031 Glu-tRNA(Glu) + 0.017 Phe-tRNA(Phe) + 0.045 Gly-tRNA(Gly) + 0.009 His-tRNA(His) + 0.023 Ile-tRNA(Ile) + 0.037 Lys-tRNA(Lys) + 0.045 Leu-tRNA(Leu) + 0.005 Met-tRNA(Met) + 0.019 Asn-tRNA(Asn) + 0.017 Pro-tRNA(Pro) + 0.01 Gln-tRNA(Gln) + 0.02 Arg-tRNA(Arg) + 0.019 Ser-tRNA(Ser) + 0.026 Thr-tRNA(Thr) + 0.041 Val-tRNA(Val) + 0.005 Trp-tRNA(Trp) + 0.018 Tyr-tRNA(Tyr) + 0.001 Mg(2+) + 0.433 ATP → 0.019 tRNA(Ala) + 0.866 GDP + 1.299 phosphate + 1.732 H+ + 0.003 tRNA(Cys) + 0.024 tRNA(Asp) + 0.031 tRNA(Glu) + 0.017 tRNA(Phe) + 0.045 tRNA(Gly) + 0.009 tRNA(His) + 0.023 tRNA(Ile) + 0.037 tRNA(Lys) + 0.045 tRNA(Leu) + 0.005 tRNA(Met) + 0.019 tRNA(Asn) + 0.017 tRNA(Pro) + 0.01 tRNA(Gln) + 0.02 tRNA(Arg) + 0.019 tRNA(Ser) + 0.026 tRNA(Thr) + 0.041 tRNA(Val) + 0.005 tRNA(Trp) + 0.018 tRNA(Tyr) + 0.433 capacity pm_translation + 0.433 ADP + 0.02165 capacity pm_folding + macromolecule YNL220W (P80210) | cytoplasm | - | - | -
V_EC_ADSS: ADSS_enzyme concentration (µmol) | 2 macromolecule YNL220W (P80210) [cytoplasm] + 7.91713 fwd efficiency ADSS_enzyme [cytoplasm] → 0.866 compartment density for c [cytoplasm] + 0.866 compartment density for cell [cell] | several | - | ADE12 | -
PROD_YNL229C: production reaction for YNL229C (µmol) | 0.025 Ala-tRNA(Ala) + 0.708 GTP + 1.062 H2O + 0.015 Asp-tRNA(Asp) + 0.021 Glu-tRNA(Glu) + 0.019 Phe-tRNA(Phe) + 0.019 Gly-tRNA(Gly) + 0.011 His-tRNA(His) + 0.018 Ile-tRNA(Ile) + 0.011 Lys-tRNA(Lys) + 0.026 Leu-tRNA(Leu) + 0.01 Met-tRNA(Met) + 0.046 Asn-tRNA(Asn) + 0.012 Pro-tRNA(Pro) + 0.018 Gln-tRNA(Gln) + 0.019 Arg-tRNA(Arg) + 0.027 Ser-tRNA(Ser) + 0.016 Thr-tRNA(Thr) + 0.024 Val-tRNA(Val) + 0.006 Trp-tRNA(Trp) + 0.011 Tyr-tRNA(Tyr) + 0.354 ATP → 0.025 tRNA(Ala) + 0.708 GDP + 1.062 phosphate + 1.416 H+ + 0.015 tRNA(Asp) + 0.021 tRNA(Glu) + 0.019 tRNA(Phe) + 0.019 tRNA(Gly) + 0.011 tRNA(His) + 0.018 tRNA(Ile) + 0.011 tRNA(Lys) + 0.026 tRNA(Leu) + 0.01 tRNA(Met) + 0.046 tRNA(Asn) + 0.012 tRNA(Pro) + 0.018 tRNA(Gln) + 0.019 tRNA(Arg) + 0.027 tRNA(Ser) + 0.016 tRNA(Thr) + 0.024 tRNA(Val) + 0.006 tRNA(Trp) + 0.011 tRNA(Tyr) + 0.354 capacity pm_translation + 0.354 ADP + 0.0177 capacity pm_folding + macromolecule YNL229C (P23202) | cytoplasm | - | - | -
V_EC_GTHPi_iso4: GTHPi_iso4_enzyme concentration (µmol) | macromolecule YNL229C (P23202) [cytoplasm] + 34.38 fwd efficiency GTHPi_iso4_enzyme [cytoplasm] → 0.354 compartment density for c [cytoplasm] + 0.354 compartment density for cell [cell] | several | - | URE2 | -
PROD_YNL241C: production reaction for YNL241C (µmol) | 0.029 Ala-tRNA(Ala) + 1.01 GTP + 1.515 H2O + 0.001 Cys-tRNA(Cys) + 0.037 Asp-tRNA(Asp) + 0.038 Glu-tRNA(Glu) + 0.027 Phe-tRNA(Phe) + 0.032 Gly-tRNA(Gly) + 0.01 His-tRNA(His) + 0.027 Ile-tRNA(Ile) + 0.043 Lys-tRNA(Lys) + 0.045 Leu-tRNA(Leu) + 0.011 Met-tRNA(Met) + 0.021 Asn-tRNA(Asn) + 0.029 Pro-tRNA(Pro) + 0.015 Gln-tRNA(Gln) + 0.025 Arg-tRNA(Arg) + 0.03 Ser-tRNA(Ser) + 0.022 Thr-tRNA(Thr) + 0.037 Val-tRNA(Val) + 0.005 Trp-tRNA(Trp) + 0.021 Tyr-tRNA(Tyr) + 0.505 ATP → 0.029 tRNA(Ala) + 1.01 GDP + 1.515 phosphate + 2.02 H+ + 0.001 tRNA(Cys) + 0.037 tRNA(Asp) + 0.038 tRNA(Glu) + 0.027 tRNA(Phe) + 0.032 tRNA(Gly) + 0.01 tRNA(His) + 0.027 tRNA(Ile) + 0.043 tRNA(Lys) + 0.045 tRNA(Leu) + 0.011 tRNA(Met) + 0.021 tRNA(Asn) + 0.029 tRNA(Pro) + 0.015 tRNA(Gln) + 0.025 tRNA(Arg) + 0.03 tRNA(Ser) + 0.022 tRNA(Thr) + 0.037 tRNA(Val) + 0.005 tRNA(Trp) + 0.021 tRNA(Tyr) + 0.505 capacity pm_translation + 0.505 ADP + 0.02525 capacity pm_folding + macromolecule YNL241C (P11412) | cytoplasm | - | - | -
V_EC_G6PDH2r: G6PDH2r_enzyme concentration (µmol) | macromolecule YNL241C (P11412) [cytoplasm] + 549.607 fwd efficiency G6PDH2r_enzyme [cytoplasm] → 0.505 compartment density for c [cytoplasm] + 0.505 compartment density for cell [cell] | several | - | ZWF1 | -
PROD_YNL247W: production reaction for YNL247W (µmol) | 0.049 Ala-tRNA(Ala) + 1.534 GTP + 2.301 H2O + 0.006 Cys-tRNA(Cys) + 0.053 Asp-tRNA(Asp) + 0.053 Glu-tRNA(Glu) + 0.038 Phe-tRNA(Phe) + 0.034 Gly-tRNA(Gly) + 0.016 His-tRNA(His) + 0.051 Ile-tRNA(Ile) + 0.077 Lys-tRNA(Lys) + 0.066 Leu-tRNA(Leu) + 0.012 Met-tRNA(Met) + 0.05 Asn-tRNA(Asn) + 0.03 Pro-tRNA(Pro) + 0.037 Gln-tRNA(Gln) + 0.024 Arg-tRNA(Arg) + 0.054 Ser-tRNA(Ser) + 0.043 Thr-tRNA(Thr) + 0.039 Val-tRNA(Val) + 0.014 Trp-tRNA(Trp) + 0.021 Tyr-tRNA(Tyr) + 0.001 Zn(2+) + 0.767 ATP → 0.049 tRNA(Ala) + 1.534 GDP + 2.301 phosphate + 3.068 H+ + 0.006 tRNA(Cys) + 0.053 tRNA(Asp) + 0.053 tRNA(Glu) + 0.038 tRNA(Phe) + 0.034 tRNA(Gly) + 0.016 tRNA(His) + 0.051 tRNA(Ile) + 0.077 tRNA(Lys) + 0.066 tRNA(Leu) + 0.012 tRNA(Met) + 0.05 tRNA(Asn) + 0.03 tRNA(Pro) + 0.037 tRNA(Gln) + 0.024 tRNA(Arg) + 0.054 tRNA(Ser) + 0.043 tRNA(Thr) + 0.039 tRNA(Val) + 0.014 tRNA(Trp) + 0.021 tRNA(Tyr) + 0.767 capacity pm_translation + 0.767 ADP + 0.03835 capacity pm_folding + macromolecule YNL247W (P53852) | cytoplasm | - | - | -
V_EC_CYSTRS: CYSTRS_enzyme concentration (µmol) | macromolecule YNL247W (P53852) [cytoplasm] + 9.22539 fwd efficiency CYSTRS_enzyme [cytoplasm] → 0.767 compartment density for c [cytoplasm] + 0.767 compartment density for cell [cell] | several | - | CRS1 | -
V_EC_CYSTRSm: CYSTRSm_enzyme concentration (µmol) | macromolecule YNL247W (P53852) [cytoplasm] + 9.22539 fwd efficiency CYSTRSm_enzyme [cytoplasm] → 0.767 compartment density for c [cytoplasm] + 0.767 compartment density for cell [cell] | several | - | CRS1 | -
PROD_YNL248C: production reaction for YNL248C (µmol) | 0.027 Ala-tRNA(Ala) [cytoplasm] + 0.83 GTP [cytoplasm] + 1.245 H2O [cytoplasm] + 0.001 Cys-tRNA(Cys) [cytoplasm] + 0.024 Asp-tRNA(Asp) [cytoplasm] + 0.027 Glu-tRNA(Glu) [cytoplasm] + 0.016 Phe-tRNA(Phe) [cytoplasm] + 0.017 Gly-tRNA(Gly) [cytoplasm] + 0.003 His-tRNA(His) [cytoplasm] + 0.029 Ile-tRNA(Ile) [cytoplasm] + 0.044 Lys-tRNA(Lys) [cytoplasm] + 0.041 Leu-tRNA(Leu) [cytoplasm] + 0.005 Met-tRNA(Met) [cytoplasm] + 0.017 Asn-tRNA(Asn) [cytoplasm] + 0.023 Pro-tRNA(Pro) [cytoplasm] + 0.015 Gln-tRNA(Gln) [cytoplasm] + 0.024 Arg-tRNA(Arg) [cytoplasm] + 0.04 Ser-tRNA(Ser) [cytoplasm] + 0.02 Thr-tRNA(Thr) [cytoplasm] + 0.028 Val-tRNA(Val) [cytoplasm] + 0.014 Tyr-tRNA(Tyr) [cytoplasm] + 0.415 ATP [cytoplasm] → 0.027 tRNA(Ala) [cytoplasm] + 0.83 GDP [cytoplasm] + 1.245 phosphate [cytoplasm] + 1.66 H+ [cytoplasm] + 0.001 tRNA(Cys) [cytoplasm] + 0.024 tRNA(Asp) [cytoplasm] + 0.027 tRNA(Glu) [cytoplasm] + 0.016 tRNA(Phe) [cytoplasm] + 0.017 tRNA(Gly) [cytoplasm] + 0.003 tRNA(His) [cytoplasm] + 0.029 tRNA(Ile) [cytoplasm] + 0.044 tRNA(Lys) [cytoplasm] + 0.041 tRNA(Leu) [cytoplasm] + 0.005 tRNA(Met) [cytoplasm] + 0.017 tRNA(Asn) [cytoplasm] + 0.023 tRNA(Pro) [cytoplasm] + 0.015 tRNA(Gln) [cytoplasm] + 0.024 tRNA(Arg) [cytoplasm] + 0.04 tRNA(Ser) [cytoplasm] + 0.02 tRNA(Thr) [cytoplasm] + 0.028 tRNA(Val) [cytoplasm] + 0.014 tRNA(Tyr) [cytoplasm] + 0.415 capacity pm_translation [cytoplasm] + 0.415 ADP [cytoplasm] + 0.02075 capacity pm_folding [cytoplasm] + macromolecule YNL248C (Q01080) [nucleus] | several | - | - | -
PROD_YNL252C: production reaction for YNL252C (µmol) | 0.017 Ala-tRNA(Ala) [cytoplasm] + 0.562 GTP [cytoplasm] + 1.124 H2O [cytoplasm] + 0.018 Asp-tRNA(Asp) [cytoplasm] + 0.021 Glu-tRNA(Glu) [cytoplasm] + 0.014 Phe-tRNA(Phe) [cytoplasm] + 0.012 Gly-tRNA(Gly) [cytoplasm] + 0.005 His-tRNA(His) [cytoplasm] + 0.015 Ile-tRNA(Ile) [cytoplasm] + 0.031 Lys-tRNA(Lys) [cytoplasm] + 0.028 Leu-tRNA(Leu) [cytoplasm] + 0.004 Met-tRNA(Met) [cytoplasm] + 0.014 Asn-tRNA(Asn) [cytoplasm] + 0.013 Pro-tRNA(Pro) [cytoplasm] + 0.008 Gln-tRNA(Gln) [cytoplasm] + 0.013 Arg-tRNA(Arg) [cytoplasm] + 0.024 Ser-tRNA(Ser) [cytoplasm] + 0.015 Thr-tRNA(Thr) [cytoplasm] + 0.015 Val-tRNA(Val) [cytoplasm] + 0.005 Trp-tRNA(Trp) [cytoplasm] + 0.009 Tyr-tRNA(Tyr) [cytoplasm] + 0.562 ATP [cytoplasm] + 0.281 ATP [mitochondrion] + 0.281 H2O [mitochondrion] → 0.017 tRNA(Ala) [cytoplasm] + 0.562 GDP [cytoplasm] + 1.124 phosphate [cytoplasm] + 1.405 H+ [cytoplasm] + 0.018 tRNA(Asp) [cytoplasm] + 0.021 tRNA(Glu) [cytoplasm] + 0.014 tRNA(Phe) [cytoplasm] + 0.012 tRNA(Gly) [cytoplasm] + 0.005 tRNA(His) [cytoplasm] + 0.015 tRNA(Ile) [cytoplasm] + 0.031 tRNA(Lys) [cytoplasm] + 0.028 tRNA(Leu) [cytoplasm] + 0.004 tRNA(Met) [cytoplasm] + 0.014 tRNA(Asn) [cytoplasm] + 0.013 tRNA(Pro) [cytoplasm] + 0.008 tRNA(Gln) [cytoplasm] + 0.013 tRNA(Arg) [cytoplasm] + 0.024 tRNA(Ser) [cytoplasm] + 0.015 tRNA(Thr) [cytoplasm] + 0.015 tRNA(Val) [cytoplasm] + 0.005 tRNA(Trp) [cytoplasm] + 0.009 tRNA(Tyr) [cytoplasm] + 0.281 capacity pm_translation [cytoplasm] + 0.562 ADP [cytoplasm] + 0.01405 capacity pm_folding [cytoplasm] + 0.01405 capacity pm_tom_translocation [cytoplasm] + 0.281 ADP [mitochondrion] + 0.281 phosphate [mitochondrion] + 0.281 H+ [mitochondrion] + 0.01405 capacity pm_tim23_translocation [cytoplasm] + macromolecule YNL252C (P36528) [mitochondrion] | several | - | - | -
PROD_YNL256W: production reaction for YNL256W (µmol) | 0.039 Ala-tRNA(Ala) [cytoplasm] + 1.648 GTP [cytoplasm] + 3.296 H2O [cytoplasm] + 0.012 Cys-tRNA(Cys) [cytoplasm] + 0.052 Asp-tRNA(Asp) [cytoplasm] + 0.055 Glu-tRNA(Glu) [cytoplasm] + 0.036 Phe-tRNA(Phe) [cytoplasm] + 0.038 Gly-tRNA(Gly) [cytoplasm] + 0.021 His-tRNA(His) [cytoplasm] + 0.071 Ile-tRNA(Ile) [cytoplasm] + 0.06 Lys-tRNA(Lys) [cytoplasm] + 0.076 Leu-tRNA(Leu) [cytoplasm] + 0.019 Met-tRNA(Met) [cytoplasm] + 0.044 Asn-tRNA(Asn) [cytoplasm] + 0.038 Pro-tRNA(Pro) [cytoplasm] + 0.031 Gln-tRNA(Gln) [cytoplasm] + 0.035 Arg-tRNA(Arg) [cytoplasm] + 0.067 Ser-tRNA(Ser) [cytoplasm] + 0.041 Thr-tRNA(Thr) [cytoplasm] + 0.062 Val-tRNA(Val) [cytoplasm] + 0.007 Trp-tRNA(Trp) [cytoplasm] + 0.02 Tyr-tRNA(Tyr) [cytoplasm] + 0.001 Mg(2+) [cytoplasm] + 1.648 ATP [cytoplasm] + 0.824 ATP [mitochondrion] + 0.824 H2O [mitochondrion] → 0.039 tRNA(Ala) [cytoplasm] + 1.648 GDP [cytoplasm] + 3.296 phosphate [cytoplasm] + 4.12 H+ [cytoplasm] + 0.012 tRNA(Cys) [cytoplasm] + 0.052 tRNA(Asp) [cytoplasm] + 0.055 tRNA(Glu) [cytoplasm] + 0.036 tRNA(Phe) [cytoplasm] + 0.038 tRNA(Gly) [cytoplasm] + 0.021 tRNA(His) [cytoplasm] + 0.071 tRNA(Ile) [cytoplasm] + 0.06 tRNA(Lys) [cytoplasm] + 0.076 tRNA(Leu) [cytoplasm] + 0.019 tRNA(Met) [cytoplasm] + 0.044 tRNA(Asn) [cytoplasm] + 0.038 tRNA(Pro) [cytoplasm] + 0.031 tRNA(Gln) [cytoplasm] + 0.035 tRNA(Arg) [cytoplasm] + 0.067 tRNA(Ser) [cytoplasm] + 0.041 tRNA(Thr) [cytoplasm] + 0.062 tRNA(Val) [cytoplasm] + 0.007 tRNA(Trp) [cytoplasm] + 0.02 tRNA(Tyr) [cytoplasm] + 0.824 capacity pm_translation [cytoplasm] + 1.648 ADP [cytoplasm] + 0.0412 capacity pm_folding [cytoplasm] + 0.0412 capacity pm_tom_translocation [cytoplasm] + 0.824 ADP [mitochondrion] + 0.824 phosphate [mitochondrion] + 0.824 H+ [mitochondrion] + 0.0412 capacity pm_tim23_translocation [cytoplasm] + macromolecule YNL256W (P53848) [mitochondrion] | several | - | - | -
V_EC_r_0350: r_0350_enzyme concentration (µmol) | macromolecule YNL256W (P53848) [mitochondrion] + 0.260497 fwd efficiency r_0350_enzyme [cytoplasm] → 0.824 compartment density for m [mitochondrion] + 0.824 compartment density for cell [cell] | several | - | FOL1 | -
V_EC_FOLD3m: FOLD3m_enzyme concentration (µmol) | macromolecule YNL256W (P53848) [mitochondrion] + 5.976 fwd efficiency FOLD3m_enzyme [cytoplasm] → 0.824 compartment density for m [mitochondrion] + 0.824 compartment density for cell [cell] | several | - | FOL1 | -
V_EC_r_0347: r_0347_enzyme concentration (µmol) | macromolecule YNL256W (P53848) [mitochondrion] + 0.260497 fwd efficiency r_0347_enzyme [cytoplasm] → 0.824 compartment density for m [mitochondrion] + 0.824 compartment density for cell [cell] | several | - | FOL1 | -
V_EC_r_0017: r_0017_enzyme concentration (µmol) | macromolecule YNL256W (P53848) [mitochondrion] + 3.726 fwd efficiency r_0017_enzyme [cytoplasm] → 0.824 compartment density for m [mitochondrion] + 0.824 compartment density for cell [cell] | several | - | FOL1 | -
PROD_YNL267W: production reaction for YNL267W (µmol) | 0.071 Ala-tRNA(Ala) [cytoplasm] + 2.132 GTP [cytoplasm] + 3.198 H2O [cytoplasm] + 0.008 Cys-tRNA(Cys) [cytoplasm] + 0.069 Asp-tRNA(Asp) [cytoplasm] + 0.074 Glu-tRNA(Glu) [cytoplasm] + 0.044 Phe-tRNA(Phe) [cytoplasm] + 0.048 Gly-tRNA(Gly) [cytoplasm] + 0.022 His-tRNA(His) [cytoplasm] + 0.06 Ile-tRNA(Ile) [cytoplasm] + 0.078 Lys-tRNA(Lys) [cytoplasm] + 0.109 Leu-tRNA(Leu) [cytoplasm] + 0.027 Met-tRNA(Met) [cytoplasm] + 0.075 Asn-tRNA(Asn) [cytoplasm] + 0.032 Pro-tRNA(Pro) [cytoplasm] + 0.047 Gln-tRNA(Gln) [cytoplasm] + 0.053 Arg-tRNA(Arg) [cytoplasm] + 0.107 Ser-tRNA(Ser) [cytoplasm] + 0.06 Thr-tRNA(Thr) [cytoplasm] + 0.05 Val-tRNA(Val) [cytoplasm] + 0.005 Trp-tRNA(Trp) [cytoplasm] + 0.027 Tyr-tRNA(Tyr) [cytoplasm] + 1.066 ATP [cytoplasm] → 0.071 tRNA(Ala) [cytoplasm] + 2.132 GDP [cytoplasm] + 3.198 phosphate [cytoplasm] + 4.264 H+ [cytoplasm] + 0.008 tRNA(Cys) [cytoplasm] + 0.069 tRNA(Asp) [cytoplasm] + 0.074 tRNA(Glu) [cytoplasm] + 0.044 tRNA(Phe) [cytoplasm] + 0.048 tRNA(Gly) [cytoplasm] + 0.022 tRNA(His) [cytoplasm] + 0.06 tRNA(Ile) [cytoplasm] + 0.078 tRNA(Lys) [cytoplasm] + 0.109 tRNA(Leu) [cytoplasm] + 0.027 tRNA(Met) [cytoplasm] + 0.075 tRNA(Asn) [cytoplasm] + 0.032 tRNA(Pro) [cytoplasm] + 0.047 tRNA(Gln) [cytoplasm] + 0.053 tRNA(Arg) [cytoplasm] + 0.107 tRNA(Ser) [cytoplasm] + 0.06 tRNA(Thr) [cytoplasm] + 0.05 tRNA(Val) [cytoplasm] + 0.005 tRNA(Trp) [cytoplasm] + 0.027 tRNA(Tyr) [cytoplasm] + 1.066 capacity pm_translation [cytoplasm] + 1.066 ADP [cytoplasm] + 0.0533 capacity pm_folding [cytoplasm] + macromolecule YNL267W (P39104) [Golgi] | several | - | - | -
V_EC_r_2845: r_2845_enzyme concentration (µmol) | macromolecule YNL267W (P39104) [Golgi] + 20.718 fwd efficiency r_2845_enzyme [cytoplasm] → 1.066 compartment density for g [Golgi] + 1.066 compartment density for cell [cell] | several | - | PIK1 | -
V_EC_r_2848: r_2848_enzyme concentration (µmol) | macromolecule YNL267W (P39104) [Golgi] + 20.718 fwd efficiency r_2848_enzyme [cytoplasm] → 1.066 compartment density for g [Golgi] + 1.066 compartment density for cell [cell] | several | - | PIK1 | -
V_EC_r_2850: r_2850_enzyme concentration (µmol) | macromolecule YNL267W (P39104) [Golgi] + 20.718 fwd efficiency r_2850_enzyme [cytoplasm] → 1.066 compartment density for g [Golgi] + 1.066 compartment density for cell [cell] | several | - | PIK1 | -
V_EC_r_2851: r_2851_enzyme concentration (µmol) | macromolecule YNL267W (P39104) [Golgi] + 20.718 fwd efficiency r_2851_enzyme [cytoplasm] → 1.066 compartment density for g [Golgi] + 1.066 compartment density for cell [cell] | several | - | PIK1 | -
V_EC_r_2849: r_2849_enzyme concentration (µmol) | macromolecule YNL267W (P39104) [Golgi] + 20.718 fwd efficiency r_2849_enzyme [cytoplasm] → 1.066 compartment density for g [Golgi] + 1.066 compartment density for cell [cell] | several | - | PIK1 | -
V_EC_r_2847: r_2847_enzyme concentration (µmol) | macromolecule YNL267W (P39104) [Golgi] + 20.718 fwd efficiency r_2847_enzyme [cytoplasm] → 1.066 compartment density for g [Golgi] + 1.066 compartment density for cell [cell] | several | - | PIK1 | -
V_EC_r_2844: r_2844_enzyme concentration (µmol) | macromolecule YNL267W (P39104) [Golgi] + 20.718 fwd efficiency r_2844_enzyme [cytoplasm] → 1.066 compartment density for g [Golgi] + 1.066 compartment density for cell [cell] | several | - | PIK1 | -
V_EC_r_2846: r_2846_enzyme concentration (µmol) | macromolecule YNL267W (P39104) [Golgi] + 20.718 fwd efficiency r_2846_enzyme [cytoplasm] → 1.066 compartment density for g [Golgi] + 1.066 compartment density for cell [cell] | several | - | PIK1 | -
PROD_YNL268W: production reaction for YNL268W (µmol) | 0.054 Ala-tRNA(Ala) [cytoplasm] + 1.222 GTP [cytoplasm] + 4.277 H2O [cytoplasm] + 0.006 Cys-tRNA(Cys) [cytoplasm] + 0.02 Asp-tRNA(Asp) [cytoplasm] + 0.029 Glu-tRNA(Glu) [cytoplasm] + 0.04 Phe-tRNA(Phe) [cytoplasm] + 0.045 Gly-tRNA(Gly) [cytoplasm] + 0.009 His-tRNA(His) [cytoplasm] + 0.061 Ile-tRNA(Ile) [cytoplasm] + 0.026 Lys-tRNA(Lys) [cytoplasm] + 0.046 Leu-tRNA(Leu) [cytoplasm] + 0.012 Met-tRNA(Met) [cytoplasm] + 0.03 Asn-tRNA(Asn) [cytoplasm] + 0.023 Pro-tRNA(Pro) [cytoplasm] + 0.019 Gln-tRNA(Gln) [cytoplasm] + 0.021 Arg-tRNA(Arg) [cytoplasm] + 0.045 Ser-tRNA(Ser) [cytoplasm] + 0.031 Thr-tRNA(Thr) [cytoplasm] + 0.051 Val-tRNA(Val) [cytoplasm] + 0.016 Trp-tRNA(Trp) [cytoplasm] + 0.027 Tyr-tRNA(Tyr) [cytoplasm] + 3.055 ATP [cytoplasm] + 0.001 GPI anchored protein (1 short and 1 long chain FAs) [endoplasmic reticulum] + 0.002 protein N-glycosylated [cell envelope] → 0.054 tRNA(Ala) [cytoplasm] + 1.222 GDP [cytoplasm] + 4.277 phosphate [cytoplasm] + 4.888 H+ [cytoplasm] + 0.006 tRNA(Cys) [cytoplasm] + 0.02 tRNA(Asp) [cytoplasm] + 0.029 tRNA(Glu) [cytoplasm] + 0.04 tRNA(Phe) [cytoplasm] + 0.045 tRNA(Gly) [cytoplasm] + 0.009 tRNA(His) [cytoplasm] + 0.061 tRNA(Ile) [cytoplasm] + 0.026 tRNA(Lys) [cytoplasm] + 0.046 tRNA(Leu) [cytoplasm] + 0.012 tRNA(Met) [cytoplasm] + 0.03 tRNA(Asn) [cytoplasm] + 0.023 tRNA(Pro) [cytoplasm] + 0.019 tRNA(Gln) [cytoplasm] + 0.021 tRNA(Arg) [cytoplasm] + 0.045 tRNA(Ser) [cytoplasm] + 0.031 tRNA(Thr) [cytoplasm] + 0.051 tRNA(Val) [cytoplasm] + 0.016 tRNA(Trp) [cytoplasm] + 0.027 tRNA(Tyr) [cytoplasm] + 0.611 capacity pm_translation [cytoplasm] + 3.055 ADP [cytoplasm] + 0.03055 capacity pm_folding [cytoplasm] + 0.003 protein [endoplasmic reticulum] + 0.611 capacity pm_secretion [cytoplasm] + macromolecule YNL268W (P32487) [cell envelope] | several | - | - | -
V_EC_LYSt2r_iso3: LYSt2r_iso3_enzyme concentration (µmol) | macromolecule YNL268W (P32487) [cell envelope] → 0.611 compartment density for ce [cell envelope] + 0.611 compartment density for cell [cell] | several | - | LYP1 | -
PROD_YNL270C: production reaction for YNL270C (µmol) | 0.043 Ala-tRNA(Ala) [cytoplasm] + 1.146 GTP [cytoplasm] + 4.011 H2O [cytoplasm] + 0.007 Cys-tRNA(Cys) [cytoplasm] + 0.018 Asp-tRNA(Asp) [cytoplasm] + 0.028 Glu-tRNA(Glu) [cytoplasm] + 0.045 Phe-tRNA(Phe) [cytoplasm] + 0.044 Gly-tRNA(Gly) [cytoplasm] + 0.003 His-tRNA(His) [cytoplasm] + 0.054 Ile-tRNA(Ile) [cytoplasm] + 0.024 Lys-tRNA(Lys) [cytoplasm] + 0.054 Leu-tRNA(Leu) [cytoplasm] + 0.012 Met-tRNA(Met) [cytoplasm] + 0.018 Asn-tRNA(Asn) [cytoplasm] + 0.024 Pro-tRNA(Pro) [cytoplasm] + 0.018 Gln-tRNA(Gln) [cytoplasm] + 0.024 Arg-tRNA(Arg) [cytoplasm] + 0.051 Ser-tRNA(Ser) [cytoplasm] + 0.026 Thr-tRNA(Thr) [cytoplasm] + 0.044 Val-tRNA(Val) [cytoplasm] + 0.016 Trp-tRNA(Trp) [cytoplasm] + 0.02 Tyr-tRNA(Tyr) [cytoplasm] + 2.865 ATP [cytoplasm] + 0.001 GPI anchored protein (1 short and 1 long chain FAs) [endoplasmic reticulum] + 0.002 protein N-glycosylated [cell envelope] → 0.043 tRNA(Ala) [cytoplasm] + 1.146 GDP [cytoplasm] + 4.011 phosphate [cytoplasm] + 4.584 H+ [cytoplasm] + 0.007 tRNA(Cys) [cytoplasm] + 0.018 tRNA(Asp) [cytoplasm] + 0.028 tRNA(Glu) [cytoplasm] + 0.045 tRNA(Phe) [cytoplasm] + 0.044 tRNA(Gly) [cytoplasm] + 0.003 tRNA(His) [cytoplasm] + 0.054 tRNA(Ile) [cytoplasm] + 0.024 tRNA(Lys) [cytoplasm] + 0.054 tRNA(Leu) [cytoplasm] + 0.012 tRNA(Met) [cytoplasm] + 0.018 tRNA(Asn) [cytoplasm] + 0.024 tRNA(Pro) [cytoplasm] + 0.018 tRNA(Gln) [cytoplasm] + 0.024 tRNA(Arg) [cytoplasm] + 0.051 tRNA(Ser) [cytoplasm] + 0.026 tRNA(Thr) [cytoplasm] + 0.044 tRNA(Val) [cytoplasm] + 0.016 tRNA(Trp) [cytoplasm] + 0.02 tRNA(Tyr) [cytoplasm] + 0.573 capacity pm_translation [cytoplasm] + 2.865 ADP [cytoplasm] + 0.02865 capacity pm_folding [cytoplasm] + 0.003 protein [endoplasmic reticulum] + 0.573 capacity pm_secretion [cytoplasm] + macromolecule YNL270C (P38971) [cell envelope] | several | - | - | -
V_EC_ARGt2r_iso3: ARGt2r_iso3_enzyme concentration (µmol) | macromolecule YNL270C (P38971) [cell envelope] → 0.573 compartment density for ce [cell envelope] + 0.573 compartment density for cell [cell] | several | - | ALP1 | -
PROD_YNL274C: production reaction for YNL274C (µmol) | 0.021 Ala-tRNA(Ala) + 0.7 GTP + 1.05 H2O + 0.004 Cys-tRNA(Cys) + 0.016 Asp-tRNA(Asp) + 0.032 Glu-tRNA(Glu) + 0.013 Phe-tRNA(Phe) + 0.028 Gly-tRNA(Gly) + 0.011 His-tRNA(His) + 0.022 Ile-tRNA(Ile) + 0.023 Lys-tRNA(Lys) + 0.033 Leu-tRNA(Leu) + 0.006 Met-tRNA(Met) + 0.018 Asn-tRNA(Asn) + 0.018 Pro-tRNA(Pro) + 0.011 Gln-tRNA(Gln) + 0.018 Arg-tRNA(Arg) + 0.018 Ser-tRNA(Ser) + 0.018 Thr-tRNA(Thr) + 0.032 Val-tRNA(Val) + 0.003 Trp-tRNA(Trp) + 0.005 Tyr-tRNA(Tyr) + 0.35 ATP → 0.021 tRNA(Ala) + 0.7 GDP + 1.05 phosphate + 1.4 H+ + 0.004 tRNA(Cys) + 0.016 tRNA(Asp) + 0.032 tRNA(Glu) + 0.013 tRNA(Phe) + 0.028 tRNA(Gly) + 0.011 tRNA(His) + 0.022 tRNA(Ile) + 0.023 tRNA(Lys) + 0.033 tRNA(Leu) + 0.006 tRNA(Met) + 0.018 tRNA(Asn) + 0.018 tRNA(Pro) + 0.011 tRNA(Gln) + 0.018 tRNA(Arg) + 0.018 tRNA(Ser) + 0.018 tRNA(Thr) + 0.032 tRNA(Val) + 0.003 tRNA(Trp) + 0.005 tRNA(Tyr) + 0.35 capacity pm_translation + 0.35 ADP + 0.0175 capacity pm_folding + macromolecule YNL274C (P53839) | cytoplasm | - | - | -
V_EC_GLYCLTDx: GLYCLTDx_enzyme concentration (µmol) | macromolecule YNL274C (P53839) [cytoplasm] + 19.548 fwd efficiency GLYCLTDx_enzyme [cytoplasm] + 19.548 rev efficiency GLYCLTDx_enzyme [cytoplasm] → 0.35 compartment density for c [cytoplasm] + 0.35 compartment density for cell [cell] | several | - | GOR1 | -
PROD_YNL275W: production reaction for YNL275W (µmol) | 0.031 Ala-tRNA(Ala) [cytoplasm] + 1.152 GTP [cytoplasm] + 4.032 H2O [cytoplasm] + 0.01 Cys-tRNA(Cys) [cytoplasm] + 0.026 Asp-tRNA(Asp) [cytoplasm] + 0.021 Glu-tRNA(Glu) [cytoplasm] + 0.052 Phe-tRNA(Phe) [cytoplasm] + 0.032 Gly-tRNA(Gly) [cytoplasm] + 0.011 His-tRNA(His) [cytoplasm] + 0.044 Ile-tRNA(Ile) [cytoplasm] + 0.026 Lys-tRNA(Lys) [cytoplasm] + 0.065 Leu-tRNA(Leu) [cytoplasm] + 0.014 Met-tRNA(Met) [cytoplasm] + 0.025 Asn-tRNA(Asn) [cytoplasm] + 0.026 Pro-tRNA(Pro) [cytoplasm] + 0.018 Gln-tRNA(Gln) [cytoplasm] + 0.023 Arg-tRNA(Arg) [cytoplasm] + 0.048 Ser-tRNA(Ser) [cytoplasm] + 0.038 Thr-tRNA(Thr) [cytoplasm] + 0.041 Val-tRNA(Val) [cytoplasm] + 0.006 Trp-tRNA(Trp) [cytoplasm] + 0.019 Tyr-tRNA(Tyr) [cytoplasm] + 2.88 ATP [cytoplasm] + 0.001 GPI anchored protein (1 short and 1 long chain FAs) [endoplasmic reticulum] + 0.002 protein N-glycosylated [cell envelope] → 0.031 tRNA(Ala) [cytoplasm] + 1.152 GDP [cytoplasm] + 4.032 phosphate [cytoplasm] + 4.608 H+ [cytoplasm] + 0.01 tRNA(Cys) [cytoplasm] + 0.026 tRNA(Asp) [cytoplasm] + 0.021 tRNA(Glu) [cytoplasm] + 0.052 tRNA(Phe) [cytoplasm] + 0.032 tRNA(Gly) [cytoplasm] + 0.011 tRNA(His) [cytoplasm] + 0.044 tRNA(Ile) [cytoplasm] + 0.026 tRNA(Lys) [cytoplasm] + 0.065 tRNA(Leu) [cytoplasm] + 0.014 tRNA(Met) [cytoplasm] + 0.025 tRNA(Asn) [cytoplasm] + 0.026 tRNA(Pro) [cytoplasm] + 0.018 tRNA(Gln) [cytoplasm] + 0.023 tRNA(Arg) [cytoplasm] + 0.048 tRNA(Ser) [cytoplasm] + 0.038 tRNA(Thr) [cytoplasm] + 0.041 tRNA(Val) [cytoplasm] + 0.006 tRNA(Trp) [cytoplasm] + 0.019 tRNA(Tyr) [cytoplasm] + 0.576 capacity pm_translation [cytoplasm] + 2.88 ADP [cytoplasm] + 0.0288 capacity pm_folding [cytoplasm] + 0.003 protein [endoplasmic reticulum] + 0.576 capacity pm_secretion [cytoplasm] + macromolecule YNL275W (P53838) [cell envelope] | several | - | - | -
V_EC_Clt_iso2: Clt_iso2_enzyme concentration (µmol) | macromolecule YNL275W (P53838) [cell envelope] + 12.0974 fwd efficiency Clt_iso2_enzyme [cytoplasm] + 6.65358 rev efficiency Clt_iso2_enzyme [cytoplasm] → 0.576 compartment density for ce [cell envelope] + 0.576 compartment density for cell [cell] | several | - | BOR1 | -
PROD_YNL277W: production reaction for YNL277W (µmol) | 0.037 Ala-tRNA(Ala) + 0.972 GTP + 1.458 H2O + 0.007 Cys-tRNA(Cys) + 0.025 Asp-tRNA(Asp) + 0.032 Glu-tRNA(Glu) + 0.017 Phe-tRNA(Phe) + 0.032 Gly-tRNA(Gly) + 0.009 His-tRNA(His) + 0.032 Ile-tRNA(Ile) + 0.025 Lys-tRNA(Lys) + 0.041 Leu-tRNA(Leu) + 0.008 Met-tRNA(Met) + 0.02 Asn-tRNA(Asn) + 0.019 Pro-tRNA(Pro) + 0.023 Gln-tRNA(Gln) + 0.021 Arg-tRNA(Arg) + 0.051 Ser-tRNA(Ser) + 0.032 Thr-tRNA(Thr) + 0.031 Val-tRNA(Val) + 0.008 Trp-tRNA(Trp) + 0.016 Tyr-tRNA(Tyr) + 0.486 ATP → 0.037 tRNA(Ala) + 0.972 GDP + 1.458 phosphate + 1.944 H+ + 0.007 tRNA(Cys) + 0.025 tRNA(Asp) + 0.032 tRNA(Glu) + 0.017 tRNA(Phe) + 0.032 tRNA(Gly) + 0.009 tRNA(His) + 0.032 tRNA(Ile) + 0.025 tRNA(Lys) + 0.041 tRNA(Leu) + 0.008 tRNA(Met) + 0.02 tRNA(Asn) + 0.019 tRNA(Pro) + 0.023 tRNA(Gln) + 0.021 tRNA(Arg) + 0.051 tRNA(Ser) + 0.032 tRNA(Thr) + 0.031 tRNA(Val) + 0.008 tRNA(Trp) + 0.016 tRNA(Tyr) + 0.486 capacity pm_translation + 0.486 ADP + 0.0243 capacity pm_folding + macromolecule YNL277W (P08465) | cytoplasm | - | - | -
V_EC_HSERTA: HSERTA_enzyme concentration (µmol) | 2 macromolecule YNL277W (P08465) [cytoplasm] + 88.4689 fwd efficiency HSERTA_enzyme [cytoplasm] → 0.972 compartment density for c [cytoplasm] + 0.972 compartment density for cell [cell] | several | - | MET2 | -
PROD_YNL280C: production reaction for YNL280C (µmol) | 0.016 Ala-tRNA(Ala) + 0.876 GTP + 1.314 H2O + 0.007 Cys-tRNA(Cys) + 0.015 Asp-tRNA(Asp) + 0.019 Glu-tRNA(Glu) + 0.028 Phe-tRNA(Phe) + 0.037 Gly-tRNA(Gly) + 0.009 His-tRNA(His) + 0.036 Ile-tRNA(Ile) + 0.025 Lys-tRNA(Lys) + 0.065 Leu-tRNA(Leu) + 0.01 Met-tRNA(Met) + 0.02 Asn-tRNA(Asn) + 0.015 Pro-tRNA(Pro) + 0.014 Gln-tRNA(Gln) + 0.018 Arg-tRNA(Arg) + 0.023 Ser-tRNA(Ser) + 0.019 Thr-tRNA(Thr) + 0.024 Val-tRNA(Val) + 0.013 Trp-tRNA(Trp) + 0.025 Tyr-tRNA(Tyr) + 0.438 ATP → 0.016 tRNA(Ala) + 0.876 GDP + 1.314 phosphate + 1.752 H+ + 0.007 tRNA(Cys) + 0.015 tRNA(Asp) + 0.019 tRNA(Glu) + 0.028 tRNA(Phe) + 0.037 tRNA(Gly) + 0.009 tRNA(His) + 0.036 tRNA(Ile) + 0.025 tRNA(Lys) + 0.065 tRNA(Leu) + 0.01 tRNA(Met) + 0.02 tRNA(Asn) + 0.015 tRNA(Pro) + 0.014 tRNA(Gln) + 0.018 tRNA(Arg) + 0.023 tRNA(Ser) + 0.019 tRNA(Thr) + 0.024 tRNA(Val) + 0.013 tRNA(Trp) + 0.025 tRNA(Tyr) + 0.438 capacity pm_translation + 0.438 ADP + 0.0219 capacity pm_folding + macromolecule YNL280C (P32462) | cytoplasm | - | - | -
V_EC_C14STR: C14STR_enzyme concentration (µmol) | macromolecule YNL280C (P32462) [cytoplasm] + 1390.19 fwd efficiency C14STR_enzyme [cytoplasm] → 0.438 compartment density for c [cytoplasm] + 0.438 compartment density for cell [cell] | several | - | ERG24 | -
PROD_YNL284C: production reaction for YNL284C (µmol) | 0.019 Ala-tRNA(Ala) [cytoplasm] + 0.644 GTP [cytoplasm] + 1.288 H2O [cytoplasm] + 0.01 Asp-tRNA(Asp) [cytoplasm] + 0.016 Glu-tRNA(Glu) [cytoplasm] + 0.016 Phe-tRNA(Phe) [cytoplasm] + 0.029 Gly-tRNA(Gly) [cytoplasm] + 0.006 His-tRNA(His) [cytoplasm] + 0.016 Ile-tRNA(Ile) [cytoplasm] + 0.039 Lys-tRNA(Lys) [cytoplasm] + 0.034 Leu-tRNA(Leu) [cytoplasm] + 0.007 Met-tRNA(Met) [cytoplasm] + 0.013 Asn-tRNA(Asn) [cytoplasm] + 0.016 Pro-tRNA(Pro) [cytoplasm] + 0.013 Gln-tRNA(Gln) [cytoplasm] + 0.022 Arg-tRNA(Arg) [cytoplasm] + 0.023 Ser-tRNA(Ser) [cytoplasm] + 0.013 Thr-tRNA(Thr) [cytoplasm] + 0.017 Val-tRNA(Val) [cytoplasm] + 0.004 Trp-tRNA(Trp) [cytoplasm] + 0.009 Tyr-tRNA(Tyr) [cytoplasm] + 0.644 ATP [cytoplasm] + 0.322 ATP [mitochondrion] + 0.322 H2O [mitochondrion] → 0.019 tRNA(Ala) [cytoplasm] + 0.644 GDP [cytoplasm] + 1.288 phosphate [cytoplasm] + 1.61 H+ [cytoplasm] + 0.01 tRNA(Asp) [cytoplasm] + 0.016 tRNA(Glu) [cytoplasm] + 0.016 tRNA(Phe) [cytoplasm] + 0.029 tRNA(Gly) [cytoplasm] + 0.006 tRNA(His) [cytoplasm] + 0.016 tRNA(Ile) [cytoplasm] + 0.039 tRNA(Lys) [cytoplasm] + 0.034 tRNA(Leu) [cytoplasm] + 0.007 tRNA(Met) [cytoplasm] + 0.013 tRNA(Asn) [cytoplasm] + 0.016 tRNA(Pro) [cytoplasm] + 0.013 tRNA(Gln) [cytoplasm] + 0.022 tRNA(Arg) [cytoplasm] + 0.023 tRNA(Ser) [cytoplasm] + 0.013 tRNA(Thr) [cytoplasm] + 0.017 tRNA(Val) [cytoplasm] + 0.004 tRNA(Trp) [cytoplasm] + 0.009 tRNA(Tyr) [cytoplasm] + 0.322 capacity pm_translation [cytoplasm] + 0.644 ADP [cytoplasm] + 0.0161 capacity pm_folding [cytoplasm] + 0.0161 capacity pm_tom_translocation [cytoplasm] + 0.322 ADP [mitochondrion] + 0.322 phosphate [mitochondrion] + 0.322 H+ [mitochondrion] + 0.0161 capacity pm_tim23_translocation [cytoplasm] + macromolecule YNL284C (P36520) [mitochondrion] | several | - | - | -
PROD_YNL292W: production reaction for YNL292W (µmol) | 0.025 Ala-tRNA(Ala) + 0.806 GTP + 1.209 H2O + 0.002 Cys-tRNA(Cys) + 0.022 Asp-tRNA(Asp) + 0.041 Glu-tRNA(Glu) + 0.012 Phe-tRNA(Phe) + 0.023 Gly-tRNA(Gly) + 0.008 His-tRNA(His) + 0.019 Ile-tRNA(Ile) + 0.044 Lys-tRNA(Lys) + 0.036 Leu-tRNA(Leu) + 0.007 Met-tRNA(Met) + 0.014 Asn-tRNA(Asn) + 0.015 Pro-tRNA(Pro) + 0.02 Gln-tRNA(Gln) + 0.015 Arg-tRNA(Arg) + 0.031 Ser-tRNA(Ser) + 0.024 Thr-tRNA(Thr) + 0.031 Val-tRNA(Val) + 0.002 Trp-tRNA(Trp) + 0.012 Tyr-tRNA(Tyr) + 0.403 ATP → 0.025 tRNA(Ala) + 0.806 GDP + 1.209 phosphate + 1.612 H+ + 0.002 tRNA(Cys) + 0.022 tRNA(Asp) + 0.041 tRNA(Glu) + 0.012 tRNA(Phe) + 0.023 tRNA(Gly) + 0.008 tRNA(His) + 0.019 tRNA(Ile) + 0.044 tRNA(Lys) + 0.036 tRNA(Leu) + 0.007 tRNA(Met) + 0.014 tRNA(Asn) + 0.015 tRNA(Pro) + 0.02 tRNA(Gln) + 0.015 tRNA(Arg) + 0.031 tRNA(Ser) + 0.024 tRNA(Thr) + 0.031 tRNA(Val) + 0.002 tRNA(Trp) + 0.012 tRNA(Tyr) + 0.403 capacity pm_translation + 0.403 ADP + 0.02015 capacity pm_folding + macromolecule YNL292W (P48567) | cytoplasm | - | - | -
V_EC_r_1095_iso3: r_1095_iso3_enzyme concentration (µmol) | macromolecule YNL292W (P48567) [cytoplasm] + 11.97 fwd efficiency r_1095_iso3_enzyme [cytoplasm] + 11.97 rev efficiency r_1095_iso3_enzyme [cytoplasm] → 0.403 compartment density for c [cytoplasm] + 0.403 compartment density for cell [cell] | several | - | PUS4 | -